One subsystem of BPE_RA4 (Devlin-Moyer/macaw), a genome-scale metabolic model of an organism or community that the file does not name: 4 reactions and 6 genes.

reaction | equation | compartment | EC | gene rule | PMID
alanine racemase | L-Alanine ⇌ D-Alanine | system | 5.1.1.1 | BP1221 or BP2228 | -
D-Alanine:2-oxoglutarate aminotransferase | 2-Oxoglutarate + D-Alanine ⇌ Pyruvate + D-Glutamate | system | 2.6.1.21 | BP0103 or BP0769 | -
D-alanine:D-alanine ligase (ADP-forming) | ATP + 2 D-Alanine ⇌ ADP + Orthophosphate + D-Alanyl-D-alanine | system | 6.3.2.4 | BP3021 | -
D-Alanine:poly(ribitol phosphate) ligase (AMP-forming) | ATP + D-Alanine + Poly(ribitol phosphate) → Diphosphate + AMP + O-D-Alanyl-poly(ribitol phosphate) | system | 6.1.1.13 | BP2987 | -

Genes: BP1221, BP2228, BP0103, BP0769, BP3021, BP2987

Subsystem: D-Alanine metabolism